One subsystem of Path2Models BMID000000140223, a genome-scale metabolic model of Haemophilus somnus (strain 129Pt): 13 reactions and 11 genes.
The model assigns no subsystems; reactions are grouped by the KEGG pathway of their KEGG reaction, so a group may be only a fragment of its pathway. Arrows are two-way because the pipeline did not curate directions.

- H2O + L-isoleucine zwitterion + dioxygen <=> NH4(+) + hydrogen peroxide + (S)-3-methyl-2-oxovalerate in the intracellular. L-Isoleucine:oxygen oxidoreductase (deaminating) (EC 1.4.3.2), encoded by HS_0494. KEGG R02197.
- 2-oxoglutarate + L-isoleucine zwitterion <=> (S)-3-methyl-2-oxovalerate + L-glutamate in the intracellular. L-Isoleucine:2-oxoglutarate aminotransferase (EC 2.6.1.42, 2.6.1.67), encoded by HS_0494 or MetaCyc_GJ7V_517_MONOMER. KEGG R02199.
- 2 H(+) + (S)-3-methyl-2-oxovalerate + Thiamine diphosphate <=> CO(2) + 2-Methyl-1-hydroxybutyl-TPP in the intracellular. R07603 (EC 1.2.4.4), encoded by HS_1093. KEGG R07603.
- H(+) + [Dihydrolipoyllysine-residue (2-methylpropanoyl)transferase] S-(2-methylbutanoyl)dihydrolipoyllysine + Thiamine diphosphate <=> 2-Methyl-1-hydroxybutyl-TPP + Enzyme N6-(lipoyl)lysine in the intracellular. R07604 (EC 1.2.4.4), encoded by HS_1093. KEGG R07604.
- H(+) + NADH(2-) + Enzyme N6-(lipoyl)lysine <=> dihydrolipoylprotein + NAD(+) in the intracellular. enzyme N6-(dihydrolipoyl)lysine:NAD+ oxidoreductase (EC 1.8.1.4), encoded by HS_1093 or HS_0958 or HS_0959 or HS_1094 or HS_1095. KEGG R07618.
- dihydrolipoylprotein + 2-methylbutanoyl-CoA <=> CoA + [Dihydrolipoyllysine-residue (2-methylpropanoyl)transferase] S-(2-methylbutanoyl)dihydrolipoyllysine in the intracellular. (S)-2-methylbutanoyl-CoA:enzyme N6-(dihydrolipoyl)lysine S-(2-methylbutanoyl)transferase (EC 2.3.1.168), encoded by HS_1093. KEGG R03174.
- CoA + NAD(+) + (S)-methylmalonate semialdehyde <=> NADH(2-) + CO(2) + propionyl-CoA(4-) in the intracellular. (S)-Methylmalonate semialdehyde:NAD+ oxidoreductase (CoA-propanoylating) (EC 1.2.1.27), encoded by HS_1584. KEGG R00935.
- H(+) + NADH(2-) + NH4(+) + 4-methyl-2-oxopentanoate <=> L-leucine zwitterion + H2O + NAD(+) in the intracellular. L-leucine:NAD+ oxidoreductase (deaminating) (EC 1.4.1.9), encoded by HS_0494. KEGG R01088.
- 4-methyl-2-oxopentanoate + L-glutamate <=> L-leucine zwitterion + 2-oxoglutarate in the intracellular. L-Leucine:2-oxoglutarate aminotransferase (EC 2.6.1.42, 2.6.1.6, 2.6.1.67), encoded by HS_0494 or MetaCyc_GJ7V_517_MONOMER. KEGG R01090.
- 3-methyl-2-oxobutanoate + L-glutamate <=> L-valine zwitterion + 2-oxoglutarate in the intracellular. L-Valine:2-oxoglutarate aminotransferase (EC 2.6.1.42, 2.6.1.6), encoded by HS_0494 or HS_0619 or MetaCyc_GJ7V_517_MONOMER. KEGG R01214.
- 2-oxoglutarate + (S)-3-aminoisobutyric acid zwitterion <=> L-glutamate + (S)-methylmalonate semialdehyde in the intracellular. L-3-amino-isobutanoate:2-oxoglutarate aminotransferase (EC 2.6.1.22), encoded by MetaCyc_GJ7V_960_MONOMER. KEGG R04188.
- 3-hydroxy-2-isobutyrate + NAD(+) <=> H(+) + NADH(2-) + (S)-methylmalonate semialdehyde in the intracellular. 3-Hydroxy-2-methylpropanoate:NAD+ oxidoreductase (EC 1.1.1.31, 1.1.1.35), encoded by MetaCyc_GJ7V_14_MONOMER. KEGG R05066.
- H(+) + NADH(2-) + NH4(+) + 3-methyl-2-oxobutanoate <=> L-valine zwitterion + H2O + NAD(+) in the intracellular. L-Valine:NAD+ oxidoreductase(deaminating) (EC 1.4.1.23, 1.4.1.9), encoded by HS_0494 or HS_0619. KEGG R01434.

Subsystem: Valine, leucine and isoleucine degradation